A KEGG organism pathway
Organism: Wolbachia endosymbiont of Diaphorina citri (Prokaryotes > Bacteria > Alphaproteobacteria > Wolbachia)
Derived from the reference map by orthology, which does not show that the pathway is active here.
Only part of this genome's gene assignments is listed here.

## Reaction sequence 1 (genes listed for only part of it)
Step 1: D-Fructose 6-phosphate + D-Glyceraldehyde 3-phosphate <=> D-Erythrose 4-phosphate + D-Xylulose 5-phosphate (R01067, EC 2.2.1.1). Catalysed by transketolase: tkt (FK497_01015).
Step 2: D-Erythrose 4-phosphate + D-Fructose 6-phosphate <=> Sedoheptulose 7-phosphate + D-Glyceraldehyde 3-phosphate. Sedoheptulose 7-phosphate + D-Glyceraldehyde 3-phosphate <=> D-Erythrose 4-phosphate + D-Fructose 6-phosphate (R08575, EC 2.2.1.2). Catalysed by transaldolase: fsa (FK497_01645).
Step 3: Sedoheptulose 7-phosphate + D-Glyceraldehyde 3-phosphate <=> D-Ribose 5-phosphate + D-Xylulose 5-phosphate (R01641, EC 2.2.1.1). Catalysed by transketolase: tkt.
Step 4: D-Xylulose 5-phosphate <=> D-Ribulose 5-phosphate. D-Ribulose 5-phosphate <=> D-Xylulose 5-phosphate (R01529, EC 5.1.3.1). Catalysed by ribulose-phosphate 3-epimerase: FK497_02975.
Step 5: D-Ribulose 5-phosphate <=> D-Ribose 5-phosphate. Reaction R01056.

## Further reactions
D-Fructose 1,6-bisphosphate <=> D-Glyceraldehyde 3-phosphate. D-Fructose 1,6-bisphosphate <=> Glycerone phosphate + D-Glyceraldehyde 3-phosphate (R01068, EC 4.1.2.13). Catalysed by fructose-bisphosphate aldolase, class I: FK497_02015.
D-Fructose 1,6-bisphosphate => D-Fructose 6-phosphate. D-Fructose 1,6-bisphosphate + H2O <=> D-Fructose 6-phosphate + Orthophosphate (R00762, EC 3.1.3.11). Catalysed by fructose-1,6-bisphosphatase II: glpX (FK497_07165).

Name of this pathway: Pentose phosphate pathway - Wolbachia endosymbiont of Diaphorina citri
KEGG pathway wenc00030
Class: Metabolism > Carbohydrate metabolism
